Pathway: Biosynthesis of various plant secondary metabolites - Enterobacteriaceae endosymbiont of Macroplea mutica
KEGG pathway eem00999
Organism: Enterobacteriaceae endosymbiont of Macroplea mutica (Prokaryotes > Bacteria > Enterobacteria > unclassified Enterobacteriaceae)
Genes are placed on KEGG's reference pathway by orthology. The organism may not use every step.
Only part of this genome's gene assignments is listed here.
Class: Metabolism > Biosynthesis of other secondary metabolites

Reactions:
  L-Methionine => S-Adenosyl-L-methionine. Orthophosphate + Diphosphate + S-Adenosyl-L-methionine <=> ATP + L-Methionine + H2O (R00177, EC 2.5.1.6). Catalysed by S-adenosylmethionine synthetase: metK (GJT87_00685).
  3-Dehydroshikimate => 3,5-Dehydroshikimate. 3-Dehydroshikimate + NADP+ <=> 3,5-Dehydroshikimate + NADPH + H+ (R12885, EC 1.1.1.25). Catalysed by shikimate dehydrogenase: aroE (GJT87_01260).
